streptorubin B biosynthesis in an organism or community that the file does not name
Subsystem of ecoli (jotech/gapseq), a genome-scale metabolic model of an organism or community that the file does not name. It holds 77 reactions and 10 genes.

1. Dodecanoyl-[acyl-carrier protein]:malonyl-CoA C-acyltransferase(decarboxylating, oxoacyl- and enoyl-reducing) (rxn05324_c0), EC 1.3.1.9
   H+ + NADH + (2E)-Dodecenoyl-[acp] => NAD + Dodecanoyl-ACP  (cytosol)
   Genes: NP_414579.4 or NP_415804.1 or NP_416216.5 or NP_416319.1

2. dodecanoyl-[acyl-carrier-protein]:malonyl-[acyl-carrier-protein] C-acyltransferase (decarboxylating) (rxn05345_c0), EC 2.3.1.179, 2.3.1.41
   H+ + Dodecanoyl-ACP + Malonyl-acyl-carrierprotein- => CO2 + 3-oxotetradecanoyl-acp + ACP  (cytosol)
   Genes: NP_414579.4 or NP_415609.1 or NP_415613.1 or NP_416216.5 or NP_416319.1 or NP_416826.1

3. (3R)-3-Hydroxytetradecanoyl-[acyl-carrier-protein]:NADP+ oxidoreductase (rxn05342_c0), EC 1.1.1.100
   NADP + HMA <=> H+ + NADPH + 3-oxotetradecanoyl-acp  (cytosol)
   Genes: NP_414579.4 or NP_415611.1 or NP_416216.5 or NP_416319.1

4. acetyl-CoA:[acyl-carrier-protein] S-acetyltransferase (rxn05349_c0), EC 2.3.1.180
   Acetyl-CoA + ACP <=> CoA + Acetyl-ACP  (cytosol)
   Genes: NP_414579.4 or NP_415609.1 or NP_416216.5 or NP_416319.1

5. Acyl-[acyl-carrier-protein]:malonyl-[acyl-carrier-protein] C-acyltransferase (decarboxylating) (rxn05347_c0), EC 2.3.1.179, 2.3.1.41
   H+ + Malonyl-acyl-carrierprotein- + Acetyl-ACP => CO2 + Acetoacetyl-ACP + ACP  (cytosol)
   Genes: NP_414579.4 or NP_415609.1 or NP_415613.1 or NP_416216.5 or NP_416319.1 or NP_416826.1

6. (3R)-3-Hydroxybutanoyl-[acyl-carrier protein]:NADP+ oxidoreductase (rxn05339_c0), EC 1.1.1.100
   NADP + (R)-3-Hydroxybutanoyl-[acyl-carrier protein] <=> H+ + NADPH + Acetoacetyl-ACP  (cytosol)
   Genes: NP_414579.4 or NP_415611.1 or NP_416216.5 or NP_416319.1

7. (3R)-3-Hydroxybutanoyl-[acyl-carrier-protein] hydro-lyase (rxn05329_c0), EC 4.2.1.59
   (R)-3-Hydroxybutanoyl-[acyl-carrier protein] => H2O + But-2-enoyl-[acyl-carrier protein]  (cytosol)
   Genes: NP_414722.1 or NP_415474.1

8. Butyryl-[acyl-carrier protein]:malonyl-CoA C-acyltransferase(decarboxylating, oxoacyl- and enoyl-reducing) (rxn05322_c0), EC 1.3.1.9
   H+ + NADH + But-2-enoyl-[acyl-carrier protein] => NAD + Butyryl-ACP  (cytosol)
   Genes: NP_414579.4 or NP_415804.1 or NP_416216.5 or NP_416319.1

9. butyryl-[acyl-carrier protein]:malonyl-[acyl-carrier-protein] C-acyltransferase (decarboxylating) (rxn05346_c0), EC 2.3.1.179, 2.3.1.41
   H+ + Butyryl-ACP + Malonyl-acyl-carrierprotein- => CO2 + 3-Oxohexanoyl-[acp] + ACP  (cytosol)
   Genes: NP_414579.4 or NP_415609.1 or NP_415613.1 or NP_416216.5 or NP_416319.1 or NP_416826.1

10. (3R)-3-Hydroxyhexanoyl-[acyl-carrier-protein]:NADP+ oxidoreductase (rxn05337_c0), EC 1.1.1.100
   NADP + D-3-Hydroxyhexanoyl-[acp] <=> H+ + NADPH + 3-Oxohexanoyl-[acp]  (cytosol)
   Genes: NP_414579.4 or NP_415611.1 or NP_416216.5 or NP_416319.1

11. 3-hydroxyacyl-[acyl-carrier-protein] dehydratase (n-C4:0) (rxn07981_c0), EC 4.2.1.59
   (R)-3-Hydroxyacyl-[acyl-carrier protein] <=> H2O + But-2-enoyl-[acyl-carrier protein]  (cytosol)
   Genes: NP_414722.1 or NP_415474.1

12. (3R)-3-Hydroxybutanoyl-[acyl-carrier-protein] hydro-lyase (rxn05330_c0), EC 4.2.1.59
   D-3-Hydroxyhexanoyl-[acp] <=> H2O + (2E)-Hexenoyl-[acp]  (cytosol)
   Genes: NP_414579.4 or NP_414722.1 or NP_415474.1 or NP_416216.5 or NP_416319.1

13. Hexanoyl-[acyl-carrier protein]:malonyl-CoA C-acyltransferase(decarboxylating, oxoacyl- and enoyl-reducing) (rxn05326_c0), EC 1.3.1.9
   H+ + NADH + (2E)-Hexenoyl-[acp] => NAD + Hexanoyl-ACP  (cytosol)
   Genes: NP_414579.4 or NP_415804.1 or NP_416216.5 or NP_416319.1

14. hexanoyl-[acyl-carrier protein]:malonyl-[acyl-carrier-protein] C-acyltransferase (decarboxylating) (rxn05350_c0), EC 2.3.1.179, 2.3.1.41
   H+ + Hexanoyl-ACP + Malonyl-acyl-carrierprotein- => CO2 + 3-oxooctanoyl-acp + ACP  (cytosol)
   Genes: NP_414579.4 or NP_415609.1 or NP_415613.1 or NP_416216.5 or NP_416319.1 or NP_416826.1

15. (3R)-3-Hydroxyoctanoyl-[acyl-carrier-protein]:NADP+ oxidoreductase (rxn05341_c0), EC 1.1.1.100
   NADP + (R)-3-Hydroxyoctanoyl-[acyl-carrier protein] <=> H+ + NADPH + 3-oxooctanoyl-acp  (cytosol)
   Genes: NP_414579.4 or NP_415611.1 or NP_416216.5 or NP_416319.1

16. (3R)-3-Hydroxypalmitoyl-[acyl-carrier-protein] hydro-lyase (rxn05332_c0), EC 4.2.1.59
   R-3-hydroxypalmitoyl-acyl-carrierprotein- <=> H2O + (2E)-Hexadecenoyl-[acp]  (cytosol)
   Genes: NP_414579.4 or NP_414722.1 or NP_415474.1 or NP_416216.5 or NP_416319.1

17. Hexadecanoyl-[acyl-carrier protein]:malonyl-CoA C-acyltransferase(decarboxylating, oxoacyl- and enoyl-reducing) (rxn05328_c0), EC 1.3.1.9
   H+ + NADH + (2E)-Hexadecenoyl-[acp] => NAD + hexadecanoyl-acp  (cytosol)
   Genes: NP_414579.4 or NP_415804.1 or NP_416216.5 or NP_416319.1

18. trans hexadecenoyl-[acp] reductase (rxn08392_c0), EC 1.3.1.9
   H+ + NADH + (2E)-Hexadecenoyl-[acp] => NAD + Palmitoyl-ACP  (cytosol)
   Genes: NP_415804.1

19. 3-oxoacyl-[acyl-carrier-protein] synthase (n-C18:0) (rxn08001_c0), EC 2.3.1.179, 2.3.1.41
   H+ + Malonyl-acyl-carrierprotein- + Palmitoyl-ACP => CO2 + ACP + 3-Oxooctadecanoyl-[acyl-carrier protein]  (cytosol)
   Genes: NP_415613.1 or NP_416826.1

20. 3-oxoacyl-[acyl-carrier-protein] reductase (n-C18:0) (rxn07992_c0), EC 1.1.1.100
   H+ + NADPH + 3-Oxooctadecanoyl-[acyl-carrier protein] <=> NADP + R-3-Hydroxyoctadecanoyl-acyl-carrierprotein-  (cytosol)
   Genes: NP_415611.1

21. 3-hydroxyacyl-[acyl-carrier-protein] dehydratase (n-C18:0) (rxn07979_c0), EC 4.2.1.59
   R-3-Hydroxyoctadecanoyl-acyl-carrierprotein- => H2O + trans-octadec-2-enoyl-[acyl-carrier protein]  (cytosol)
   Genes: NP_414722.1 or NP_415474.1

22. (3R)-3-Hydroxybutanoyl-[acyl-carrier-protein] hydro-lyase (rxn05334_c0), EC 4.2.1.59
   (R)-3-Hydroxyoctanoyl-[acyl-carrier protein] => H2O + (2E)-Octenoyl-[acp]  (cytosol)
   Genes: NP_414579.4 or NP_414722.1 or NP_415474.1 or NP_416216.5 or NP_416319.1

23. Octanoyl-[acyl-carrier protein]:malonyl-CoA C-acyltransferase(decarboxylating, oxoacyl- and enoyl-reducing) (rxn05325_c0), EC 1.3.1.9
   H+ + NADH + (2E)-Octenoyl-[acp] => NAD + Octanoyl-ACP  (cytosol)
   Genes: NP_414579.4 or NP_415804.1 or NP_416216.5 or NP_416319.1

24. Octanoyl-[acyl-carrier protein]:malonyl-[acyl-carrier-protein] C-acyltransferase (decarboxylating) (rxn05343_c0), EC 2.3.1.179, 2.3.1.41
   H+ + Octanoyl-ACP + Malonyl-acyl-carrierprotein- => CO2 + 3-oxodecanoyl-acp + ACP  (cytosol)
   Genes: NP_414579.4 or NP_415609.1 or NP_415613.1 or NP_416216.5 or NP_416319.1 or NP_416826.1

25. (3R)-3-Hydroxydecanoyl-[acyl-carrier-protein]:NADP+ oxidoreductase (rxn05338_c0), EC 1.1.1.100
   H+ + NADPH + 3-oxodecanoyl-acp => NADP + (R)-3-Hydroxydecanoyl-[acyl-carrier protein]  (cytosol)
   Genes: NP_414579.4 or NP_415611.1 or NP_416216.5 or NP_416319.1

26. (3R)-3-Hydroxybutanoyl-[acyl-carrier-protein] hydro-lyase (rxn05333_c0), EC 4.2.1.59
   (R)-3-Hydroxydecanoyl-[acyl-carrier protein] <=> H2O + (2E)-Decenoyl-[acp]  (cytosol)
   Genes: NP_414579.4 or NP_414722.1 or NP_415474.1 or NP_416216.5 or NP_416319.1

27. Decanoyl-[acyl-carrier protein]:malonyl-CoA C-acyltransferase(decarboxylating, oxoacyl- and enoyl-reducing) (rxn05327_c0), EC 1.3.1.9
   H+ + NADH + (2E)-Decenoyl-[acp] => NAD + Decanoyl-ACP  (cytosol)
   Genes: NP_414579.4 or NP_415804.1 or NP_416216.5 or NP_416319.1

28. Decanoyl-[acyl-carrier protein]:malonyl-[acyl-carrier-protein] C-acyltransferase (decarboxylating) (rxn05348_c0), EC 2.3.1.179, 2.3.1.41
   H+ + Decanoyl-ACP + Malonyl-acyl-carrierprotein- => CO2 + 3-oxododecanoyl-acp + ACP  (cytosol)
   Genes: NP_414579.4 or NP_415609.1 or NP_415613.1 or NP_416216.5 or NP_416319.1 or NP_416826.1

29. (3R)-3-Hydroxydodecanoyl-[acyl-carrier-protein]:NADP+ oxidoreductase (rxn05340_c0), EC 1.1.1.100
   NADP + D-3-Hydroxydodecanoyl-[acp] <=> H+ + NADPH + 3-oxododecanoyl-acp  (cytosol)
   Genes: NP_414579.4 or NP_415611.1 or NP_416216.5 or NP_416319.1

30. (3R)-3-Hydroxypalmitoyl-[acyl-carrier-protein] hydro-lyase (rxn05335_c0), EC 4.2.1.59
   HMA <=> H2O + (2E)-Tetradecenoyl-[acp]  (cytosol)
   Genes: NP_414579.4 or NP_414722.1 or NP_415474.1 or NP_416216.5 or NP_416319.1

31. Tetradecanoyl-[acyl-carrier protein]:malonyl-CoA C-acyltransferase(decarboxylating, oxoacyl- and enoyl-reducing) (rxn05323_c0), EC 1.3.1.9
   H+ + NADH + (2E)-Tetradecenoyl-[acp] => NAD + Myristoyl-ACP  (cytosol)
   Genes: NP_414579.4 or NP_415804.1 or NP_416216.5 or NP_416319.1

32. Tetradecanoyl-[acyl-carrier protein]:malonyl-[acyl-carrier-protein] C-acyltransferase (decarboxylating) (rxn05344_c0), EC 2.3.1.179, 2.3.1.41
   H+ + Myristoyl-ACP + Malonyl-acyl-carrierprotein- => CO2 + 3-oxohexadecanoyl-acp + ACP  (cytosol)
   Genes: NP_414579.4 or NP_415609.1 or NP_415613.1 or NP_416216.5 or NP_416319.1 or NP_416826.1

33. (3R)-3-Hydroxypalmitoyl-[acyl-carrier-protein]:NADP+ oxidoreductase (rxn05336_c0), EC 1.1.1.100
   NADP + R-3-hydroxypalmitoyl-acyl-carrierprotein- <=> H+ + NADPH + 3-oxohexadecanoyl-acp  (cytosol)
   Genes: NP_414579.4 or NP_415611.1 or NP_416216.5 or NP_416319.1

34. 4-methyl-3-oxo-hexanoyl-ACP:NADP+ oxidoreductase (rxn05360_c0), EC 1.1.1.100
   H+ + NADPH + 4-methyl-3-oxo-hexanoyl-ACP <=> NADP + 4-methyl-3-hydroxy-hexanoyl-ACP  (cytosol)
   Genes: NP_415611.1

35. 6-methyl-3-oxo-octanoyl-ACP:NADP+ oxidoreductase (rxn05364_c0), EC 1.1.1.100
   H+ + NADPH + 6-methyl-3-oxo-octanoyl-ACP <=> NADP + 6-methyl-3-hydroxy-octanoyl-ACP  (cytosol)
   Genes: NP_415611.1

36. 8-methyl-3-oxo-decanoyl-ACP:NADP+ oxidoreductase (rxn05368_c0), EC 1.1.1.100
   H+ + NADPH + 8-methyl-3-oxo-decanoyl-ACP <=> NADP + 8-methyl-3-hydroxy-decanoyl-ACP  (cytosol)
   Genes: NP_415611.1

37. 10-methyl-3-oxo-dodecanoyl-ACP:NADP+ oxidoreductase (rxn05372_c0), EC 1.1.1.100
   H+ + NADPH + 10-methyl-3-oxo-dodecanoyl-ACP <=> NADP + 10-methyl-3-hydroxy-dodecanoyl-ACP  (cytosol)
   Genes: NP_415611.1

38. 12-methyl-3-oxo-tetra-decanoyl-ACP:NADP+ oxidoreductase (rxn05376_c0), EC 1.1.1.100
   H+ + NADPH + 12-methyl-3-oxo-tetra-decanoyl-ACP <=> NADP + 12-methyl-3-hydroxy-tetra-decanoyl-ACP  (cytosol)
   Genes: NP_415611.1

39. 14-methyl-3-oxo-hexa-decanoyl-ACP:NADP+ oxidoreductase (rxn05380_c0), EC 1.1.1.100
   H+ + NADPH + 14-methyl-3-oxo-hexa-decanoyl-ACP <=> NADP + 14-methyl-3-hydroxy-hexa-decanoyl-ACP  (cytosol)
   Genes: NP_415611.1

40. 5-methyl-3-oxo-hexanoyl-ACP:NADP+ oxidoreductase (rxn05385_c0), EC 1.1.1.100
   H+ + NADPH + 5-methyl-3-oxo-hexanoyl-ACP <=> NADP + 5-methyl-3-hydroxy-hexanoyl-ACP  (cytosol)
   Genes: NP_415611.1

41. 7-methyl-3-oxo-octanoyl-ACP:NADP+ oxidoreductase (rxn05389_c0), EC 1.1.1.100
   H+ + NADPH + 7-methyl-3-oxo-octanoyl-ACP <=> NADP + 7-methyl-3-hydroxy-octanoyl-ACP  (cytosol)
   Genes: NP_415611.1

42. 9-methyl-3-oxo-decanoyl-ACP:NADP+ oxidoreductase (rxn05393_c0), EC 1.1.1.100
   H+ + NADPH + 9-methyl-3-oxo-decanoyl-ACP <=> NADP + 9-methyl-3-hydroxy-decanoyl-ACP  (cytosol)
   Genes: NP_415611.1

43. 11-methyl-3-oxo-dodecanoyl-ACP:NADP+ oxidoreductase (rxn05397_c0), EC 1.1.1.100
   H+ + NADPH + 11-methyl-3-oxo-dodecanoyl-ACP <=> NADP + 11-methyl-3-hydroxy-dodecanoyl-ACP  (cytosol)
   Genes: NP_415611.1

44. 13-methyl-3-oxo-tetra-decanoyl-ACP:NADP+ oxidoreductase (rxn05401_c0), EC 1.1.1.100
   H+ + NADPH + 13-methyl-3-oxo-tetra-decanoyl-ACP <=> NADP + 13-methyl-3-hydroxy-tetra-decanoyl-ACP  (cytosol)
   Genes: NP_415611.1

45. 15-methyl-3-oxo-hexa-decanoyl-ACP:NADP+ oxidoreductase (rxn05405_c0), EC 1.1.1.100
   H+ + NADPH + 15-methyl-3-oxo-hexa-decanoyl-ACP <=> NADP + 15-methyl-3-hydroxy-hexa-decanoyl-ACP  (cytosol)
   Genes: NP_415611.1

46. 4-methyl-3-oxo-pentanoyl-ACP:NADP+ oxidoreductase (rxn05410_c0), EC 1.1.1.100
   H+ + NADPH + 4-methyl-3-oxo-pentanoyl-ACP <=> NADP + 4-methyl-3-hydroxy-pentanoyl-ACP  (cytosol)
   Genes: NP_415611.1

47. 6-methyl-3-oxo-heptanoyl-ACP:NADP+ oxidoreductase (rxn05414_c0), EC 1.1.1.100
   H+ + NADPH + 6-methyl-3-oxo-heptanoyl-ACP <=> NADP + 6-methyl-3-hydroxy-heptanoyl-ACP  (cytosol)
   Genes: NP_415611.1

48. 8-methyl-3-oxo-nonanoyl-ACP:NADP+ oxidoreductase (rxn05418_c0), EC 1.1.1.100
   H+ + NADPH + 8-methyl-3-oxo-nonanoyl-ACP <=> NADP + 8-methyl-3-hydroxy-nonanoyl-ACP  (cytosol)
   Genes: NP_415611.1

49. 10-methyl-3-oxo-undecanoyl-ACP:NADP+ oxidoreductase (rxn05422_c0), EC 1.1.1.100
   H+ + NADPH + 10-methyl-3-oxo-undecanoyl-ACP <=> NADP + 10-methyl-3-hydroxy-undecanoyl-ACP  (cytosol)
   Genes: NP_415611.1

50. 12-methyl-3-oxo-tridecanoyl-ACP:NADP+ oxidoreductase (rxn05426_c0), EC 1.1.1.100
   H+ + NADPH + 12-methyl-3-oxo-tridecanoyl-ACP <=> NADP + 12-methyl-3-hydroxy-tridecanoyl-ACP  (cytosol)
   Genes: NP_415611.1

51. 14-methyl-3-oxo-pentadecanoyl-ACP:NADP+ oxidoreductase (rxn05430_c0), EC 1.1.1.100
   H+ + NADPH + 14-methyl-3-oxo-pentadecanoyl-ACP <=> NADP + 14-methyl-3-hydroxy-pentadecanoyl-ACP  (cytosol)
   Genes: NP_415611.1

52. 3-Hydroxyoctodecanoyl-ACP:NADP+ oxidoreductase (rxn05461_c0), EC 1.1.1.100
   H+ + NADPH + 3-Oxooctodecanoyl-ACP <=> NADP + 3-Hydroxyoctodecanoyl-ACP  (cytosol)
   Genes: NP_415611.1

53. acyl-[acyl-carrier-protein]:NAD+ oxidoreductase (rxn05994_c0), EC 1.3.1.9
   H+ + NADH + trans-2,3-Dehydroacyl-[acyl-carrier protein] => NAD + Acyl-[acyl-carrier protein]  (cytosol)
   Genes: NP_415804.1

54. (3R)-3-Hydroxypalmitoyl-[acyl-carrier protein] hydro-lyase (rxn06698_c0), EC 4.2.1.59
   R-3-hydroxypalmitoyl-acyl-carrierprotein- <=> H2O + 2-Hexadecenoyl-[acyl-carrier protein]  (cytosol)
   Genes: NP_414722.1 or NP_415474.1

55. rxn07579 (rxn07579_c0), EC 1.3.1.9
   H+ + NADH + (2E)-Octadecenoyl-[acp] => NAD + Stearoyl-[acyl-carrier protein]  (cytosol)
   Genes: NP_415804.1

56. 3-oxoacyl-[acyl-carrier-protein] synthase (n-C12:1) (rxn07997_c0), EC 2.3.1.179, 2.3.1.41
   H+ + Malonyl-acyl-carrierprotein- + cis-dec-3-enoyl-[acyl-carrier protein] => CO2 + ACP + 3-oxo-cis-dodec-5-enoyl-[acyl-carrier protein]  (cytosol)
   Genes: NP_415613.1 or NP_416826.1

57. 3-oxoacyl-[acyl-carrier-protein] reductase (n-C12:1) (rxn07987_c0), EC 1.1.1.100
   H+ + NADPH + 3-oxo-cis-dodec-5-enoyl-[acyl-carrier protein] <=> NADP + (R)-3-hydroxy-cis-dodec-5-enoyl-[acyl-carrier protein]  (cytosol)
   Genes: NP_415611.1

58. 3-hydroxyacyl-[acyl-carrier-protein] dehydratase (n-C12:1) (rxn07976_c0), EC 4.2.1.59
   (R)-3-hydroxy-cis-dodec-5-enoyl-[acyl-carrier protein] => H2O + trans-3-cis-5-dodecenoyl-[acyl-carrier protein]  (cytosol)
   Genes: NP_414722.1 or NP_415474.1

59. enoyl-[acyl-carrier-protein] reductase (NADH) (n-C12:1) (rxn08386_c0), EC 1.3.1.9
   H+ + NADH + trans-3-cis-5-dodecenoyl-[acyl-carrier protein] <=> NAD + cis-dodec-5-enoyl-[acyl-carrier protein]  (cytosol)
   Genes: NP_415804.1

60. 3-oxoacyl-[acyl-carrier-protein] synthase (n-C14:1) (rxn07998_c0), EC 2.3.1.179, 2.3.1.41
   H+ + Malonyl-acyl-carrierprotein- + cis-dodec-5-enoyl-[acyl-carrier protein] => CO2 + ACP + 3-oxo-cis-myristol-7-eoyl-[acyl-carrier protein]  (cytosol)
   Genes: NP_415613.1 or NP_416826.1

61. 3-oxoacyl-[acyl-carrier-protein] reductase (n-C14:1) (rxn07989_c0), EC 1.1.1.100
   H+ + NADPH + 3-oxo-cis-myristol-7-eoyl-[acyl-carrier protein] <=> NADP + (R)-3-hydroxy-cis-myristol-7-eoyl-[acyl-carrier protein]  (cytosol)
   Genes: NP_415611.1

62. 3-hydroxyacyl-[acyl-carrier-protein] dehydratase (n-C14:1) (rxn07977_c0), EC 4.2.1.59
   (R)-3-hydroxy-cis-myristol-7-eoyl-[acyl-carrier protein] => H2O + trans-3-cis-7-myristoleoyl-[acyl-carrier protein]  (cytosol)
   Genes: NP_414722.1 or NP_415474.1

63. enoyl-[acyl-carrier-protein] reductase (NADH) (n-C14:1) (rxn08390_c0), EC 1.3.1.9
   H+ + NADH + trans-3-cis-7-myristoleoyl-[acyl-carrier protein] <=> NAD + Tetradecenoyl-ACP  (cytosol)
   Genes: NP_415804.1

64. 3-oxoacyl-[acyl-carrier-protein] synthase (n-C16:1) (rxn08000_c0), EC 2.3.1.179, 2.3.1.41
   H+ + Malonyl-acyl-carrierprotein- + Tetradecenoyl-ACP => CO2 + ACP + 3-oxo-cis-palm-9-eoyl-[acyl-carrier protein]  (cytosol)
   Genes: NP_415613.1 or NP_416826.1

65. 3-oxoacyl-[acyl-carrier-protein] reductase (n-C16:1) (rxn07991_c0), EC 1.1.1.100
   H+ + NADPH + 3-oxo-cis-palm-9-eoyl-[acyl-carrier protein] <=> NADP + (R)-3-hydroxy-cis-palm-9-eoyl-[acyl-carrier protein]  (cytosol)
   Genes: NP_415611.1

66. 3-hydroxyacyl-[acyl-carrier-protein] dehydratase (n-C16:1) (rxn07978_c0), EC 4.2.1.59
   (R)-3-hydroxy-cis-palm-9-eoyl-[acyl-carrier protein] => H2O + trans-3-cis-9-palmitoleoyl-[acyl-carrier protein]  (cytosol)
   Genes: NP_414722.1 or NP_415474.1

67. enoyl-[acyl-carrier-protein] reductase (NADH) (n-C16:1) (rxn08394_c0), EC 1.3.1.9
   H+ + NADH + trans-3-cis-9-palmitoleoyl-[acyl-carrier protein] <=> NAD + Hexadecenoyl-ACP  (cytosol)
   Genes: NP_415804.1

68. 3-oxoacyl-[acyl-carrier-protein] synthase (n-C18:1) (rxn08002_c0), EC 2.3.1.179, 2.3.1.41
   H+ + Malonyl-acyl-carrierprotein- + Hexadecenoyl-ACP => CO2 + ACP + 3-oxo-cis-vacc-11-enoyl-[acyl-carrier protein]  (cytosol)
   Genes: NP_415613.1 or NP_416826.1

69. 3-oxoacyl-[acyl-carrier-protein] reductase (n-C18:1) (rxn07993_c0), EC 1.1.1.100
   H+ + NADPH + 3-oxo-cis-vacc-11-enoyl-[acyl-carrier protein] <=> NADP + (R)-3-hydroxy-cis-vacc-11-enoyl-[acyl-carrier protein]  (cytosol)
   Genes: NP_415611.1

70. 3-hydroxyacyl-[acyl-carrier-protein] dehydratase (n-C18:1) (rxn07980_c0), EC 4.2.1.59
   (R)-3-hydroxy-cis-vacc-11-enoyl-[acyl-carrier protein] => H2O + trans-3-cis-11-vacceoyl-[acyl-carrier protein]  (cytosol)
   Genes: NP_414722.1 or NP_415474.1

71. enoyl-[acyl-carrier-protein] reductase (NADH) (n-C18:1) (rxn08398_c0), EC 1.3.1.9
   H+ + NADH + trans-3-cis-11-vacceoyl-[acyl-carrier protein] <=> NAD + Octadecenoyl-ACP  (cytosol)
   Genes: NP_415804.1

72. beta-ketoacyl-ACP synthase (2) (rxn08766_c0), EC 2.3.1.180
   H+ + Acetyl-CoA + Malonyl-acyl-carrierprotein- => CO2 + CoA + Acetoacetyl-ACP  (cytosol)
   Genes: NP_415609.1

73. b-ketoacyl synthetase (Iso-C14:0) (rxn13667_c0), EC 2.3.1.179, 2.3.1.41
   12 H+ + 8 NADPH + 4 Malonyl-acyl-carrierprotein- + Iso-C6:0 ACP => 4 H2O + 4 CO2 + 8 NADP + 4 ACP + Iso-C14:0 ACP  (cytosol)
   Genes: NP_415613.1 or NP_416826.1

74. b-ketoacyl synthetase (Iso-C15:0) (rxn13668_c0), EC 2.3.1.179, 2.3.1.41
   12 H+ + 8 NADPH + 4 Malonyl-acyl-carrierprotein- + Iso-C7:0 ACP => 4 H2O + 4 CO2 + 8 NADP + 4 ACP + iso-C15:0 ACP  (cytosol)
   Genes: NP_415613.1 or NP_416826.1

75. b-ketoacyl synthetase (C15:0) (rxn13669_c0), EC 2.3.1.179, 2.3.1.41
   15 H+ + 10 NADPH + 5 Malonyl-acyl-carrierprotein- + Fatty Acid (n-C5:0 ACP) => 5 H2O + 5 CO2 + 10 NADP + 5 ACP + pentadecanoyl-ACP (n-C15:0ACP)  (cytosol)
   Genes: NP_415613.1 or NP_416826.1

76. b-ketoacyl synthetase (Iso-C16:0) (rxn13671_c0), EC 2.3.1.179, 2.3.1.41
   15 H+ + 10 NADPH + 5 Malonyl-acyl-carrierprotein- + Iso-C6:0 ACP => 5 H2O + 5 CO2 + 10 NADP + 5 ACP + Iso-C16:0 ACP  (cytosol)
   Genes: NP_415613.1 or NP_416826.1

77. b-ketoacyl synthetase (C17:0) (rxn13673_c0), EC 2.3.1.179, 2.3.1.41
   18 H+ + 12 NADPH + 6 Malonyl-acyl-carrierprotein- + Fatty Acid (n-C5:0 ACP) => 6 H2O + 6 CO2 + 12 NADP + 6 ACP + heptadecanoyl-ACP (n-C17:0ACP)  (cytosol)
   Genes: NP_415613.1 or NP_416826.1